Aminosugar metabolism in Staphylococcus epidermidis VCU041
Subsystem of AGORA2 Staphylococcus epidermidis VCU041, a genome-scale metabolic model of Staphylococcus epidermidis VCU041, version 2.01. It holds 11 reactions and 17 genes.

1. Phosphoacetylglucosamine Mutase, EC 5.4.2.3
   N-acetyl-D-glucosamine 6-phosphate(2-) ⇌ N-Acetyl-D-glucosamine 1-phosphate  (cytosol)
   Genes: WP_002495578.1 or SEVCU041_RS08600

2. UDP-N-Acetylglucosamine Diphosphorylase, EC 2.7.7.23
   N-Acetyl-D-glucosamine 1-phosphate + H+ + UTP → Diphosphate + UDP-N-acetyl-alpha-D-glucosamine(2-)  (cytosol)
   Genes: 904320.3.418_5_4.peg

3. UDP-N-acetylglucosamine 2-epimerase, EC 5.1.3.14
   UDP-N-acetyl-alpha-D-glucosamine(2-) ⇌ UDP-N-acetyl-D-mannosamine  (cytosol)
   Genes: SEVCU041_RS08720 or wecB [WP_001829933.1]

4. beta-1,4-N-acetylmannosaminyltransferase, EC 2.4.1.187
   UDP-N-acetyl-D-mannosamine + Undecaprenyl diphospho N-acetyl-glucosamine ⇌ N-Acetyl-beta-D-mannosaminyl-1,4-N-acetyl-D- glucosaminyldiphosphoundecaprenol + H+ + UDP  (cytosol)
   Genes: SEVCU041_RS07585 or tarA [WP_002494339.1]

5. UDP-N-acetyl-D-glucosamine 2-epimerase (Hydrolysis), EC 3.2.1.183, 5.1.3.14, 5.1.3.7
   H2O + UDP-N-acetyl-alpha-D-glucosamine(2-) ⇌ N-acetyl-D-mannosamine + H+ + UDP  (cytosol)
   Genes: SEVCU041_RS08720 or wecB [WP_001829933.1]

6. UDP-N-Acetylglucosamine 4-Epimerase, EC 5.1.3.7
   UDP-N-acetyl-alpha-D-glucosamine(2-) ⇌ UDP-N-acetyl-D-galactosamine(2-)  (cytosol)
   Genes: WP_002470428.1

7. UDP-N-acetylglucosamine 1-carboxyvinyltransferase (EC 2.5.1.7)
   Phosphoenolpyruvate + UDP-N-acetyl-alpha-D-glucosamine(2-) ⇌ phosphate + UDP-N-acetyl-3-O-(1-carboxyvinyl)-D-glucosamine  (cytosol)
   Genes: murA [WP_001829978.1] or EQW00_RS04090 [WP_001829922.1] or SEVCU041_RS08660 or SEVCU041_RS08770

8. N-Acetylglucosamine-6-Phosphate Deacetylase, EC 3.5.1.25
   N-acetyl-D-glucosamine 6-phosphate(2-) + H2O → Acetate + D-Glucosamine 6-phosphate  (cytosol)
   Genes: nagA [WP_001830343.1] or SEVCU041_RS08470

9. Glucosamine-6-Phosphate Deaminase, EC 3.5.99.6
   D-Glucosamine 6-phosphate + H2O → D-Fructose 6-phosphate + Ammonium  (cytosol)
   Genes: SEVCU041_RS06220 or nagB [WP_001832077.1]

10. Glutamine-Fructose-6-Phosphate Transaminase, EC 2.6.1.16
   D-Fructose 6-phosphate + L-glutamine → D-Glucosamine 6-phosphate + L-glutamate  (cytosol)
   Genes: 904320.3.2136.peg

11. UDPglucosamine 4-epimerase
   UDP-glucosamine ⇌ UDP-galactosamine  (cytosol)
   Genes: WP_002470428.1